One subsystem of Path2Models BMID000000141044, a genome-scale metabolic model of Acetobacter pasteurianus (strain NBRC 3283 / LMG 1513 / CCTM 1153): 3 reactions and 4 genes.
The model assigns no subsystems; reactions are grouped by the KEGG pathway of their KEGG reaction, so a group may be only a fragment of its pathway. Arrows are two-way because the pipeline did not curate directions.

- 15(S)-HPETE(1-) + 2 glutathione <=> glutathione disulfide(2-) + H2O + 15(S)-HETE(1-) in the intracellular. Glutathione: 15-HPETE oxidoreductase (EC 1.11.1.9), encoded by APA01_16240. KEGG R07035.
- 2 glutathione + 5(S)-HPTE <=> glutathione disulfide(2-) + H2O + 5-hydroxy-6E,8Z,11Z,14Z-icosatetraenoate in the intracellular. Glutathione: 5-HPETE oxidoreductase (EC 1.11.1.9), encoded by APA01_16240. KEGG R07034.
- H(+) + an L-amino acid + leukotriene C4 <=> 5-L-glutamyl amino acid + leukotriene D4 in the intracellular. (5-Glutamyl)-peptide:amino-acid 5-glutamyltransferase (EC 2.3.2.2), encoded by APA01_00430 or APA01_02770 or APA01_12980. KEGG R03867.

Subsystem: Arachidonic acid metabolism